A KEGG organism pathway
Organism: Bacillus megaterium WSH-002 (Prokaryotes > Bacteria > Bacilli > Priestia) (part 7 of 8)
The steps and any description are KEGG's general ones. This genome's genes are matched to them by orthology.

## Further reactions
* UMP <=> Uridine. dUTP + Uridine <=> dUDP + UMP (R02332). Catalysed by uridine kinase: udk.
* Thiamin diphosphate <=> Thiamin monophosphate. Thiamin diphosphate + H2O <=> Thiamin monophosphate + Orthophosphate (R00615, EC 3.6.1.-). Catalysed by ribosome biogenesis GTPase / thiamine phosphate phosphatase: BMWSH_0993.
* Thiamin diphosphate <=> Thiamin triphosphate. Thiamin diphosphate + ADP <=> Thiamin triphosphate + AMP (R11319, EC 2.7.4.3). Catalysed by adenylate kinase: adk.
* Inositol 1-phosphate <=> myo-Inositol. Inositol 1-phosphate + H2O <=> myo-Inositol + Orthophosphate (R01185, EC 3.1.3.25). Catalysed by myo-inositol-1(or 4)-monophosphatase: yktC.
* myo-Inositol <=> 2,4,6/3,5-Pentahydroxycyclohexanone. myo-Inositol + NAD+ <=> 2,4,6/3,5-Pentahydroxycyclohexanone + NADH + H+ (R01183, EC 1.1.1.18). Catalysed by myo-inositol 2-dehydrogenase / D-chiro-inositol 1-dehydrogenase: iolG (BMWSH_4752).
* 3D-3,5/4-Trihydroxycyclohexane-1,2-dione <=> 5-Deoxy-D-glucuronate. 3D-3,5/4-Trihydroxycyclohexane-1,2-dione + H2O <=> 5-Deoxy-D-glucuronate (R08603, EC 3.7.1.22). Catalysed by 3D-(3,5/4)-trihydroxycyclohexane-1,2-dione acylhydrolase (decyclizing): BMWSH_4750.
* 5-Deoxy-D-glucuronate <=> 2-Deoxy-5-keto-D-gluconic acid (R08503, EC 5.3.1.30). Catalysed by 5-deoxy-glucuronate isomerase: iolB (BMWSH_4745).
* Links Menaquinol and Menaquinone. 2 Menaquinol + Oxygen + n H+ <=> 2 Menaquinone + 2 H2O + n H+ (R09492, EC 7.1.1.5). Catalysed by cytochrome aa3-600 menaquinol oxidase subunit II: BMWSH_2045, qoxA (BMWSH_3389); cytochrome aa3-600 menaquinol oxidase subunit I: BMWSH_2046, qoxB (BMWSH_3388); cytochrome aa3-600 menaquinol oxidase subunit III: qoxC (BMWSH_2047); cytochrome aa3-600 menaquinol oxidase subunit IV: BMWSH_2048.
* Menaquinone <=> Menaquinol. Menaquinone + H+ + NADH <=> Menaquinol + NAD+ (R02964, EC 1.6.5.2). Catalysed by NAD(P)H dehydrogenase (quinone): yhcB (BMWSH_4325).
* 2-Polyprenyl-6-methoxy-1,4-benzoquinone <=> 2-Polyprenyl-3-methyl-6-methoxy-1,4-benzoquinone. 2-Polyprenyl-6-methoxy-1,4-benzoquinone + S-Adenosyl-L-methionine <=> 2-Polyprenyl-3-methyl-6-methoxy-1,4-benzoquinone + S-Adenosyl-L-homocysteine (R08774). Catalysed by demethylmenaquinone methyltransferase / 2-methoxy-6-polyprenyl-1,4-benzoquinol methylase: ubiE.
* Links Ubiquinol and Ubiquinone. 2 Ubiquinol + Oxygen + 4 H+ <=> 2 Ubiquinone + 2 H2O + 4 H+ (R11325, EC 7.1.1.7). Catalysed by cytochrome bd ubiquinol oxidase subunit I: cydA (BMWSH_0048), ythA (BMWSH_0368); cytochrome bd ubiquinol oxidase subunit II: cydB (BMWSH_0049), ythB (BMWSH_0367).
* L-Homocysteine <=> L-Methionine. S-Methyl-L-methionine + L-Homocysteine <=> 2 L-Methionine (R11063, EC 2.1.1.10). Catalysed by homocysteine S-methyltransferase: mmuM (BMWSH_4395).
* meso-2,6-Diaminoheptanedioate <=> UDP-N-acetylmuramoyl-L-alanyl-gamma-D-glutamyl-meso-2,6-diaminopimelate. ATP + UDP-N-acetylmuramoyl-L-alanyl-D-glutamate + meso-2,6-Diaminoheptanedioate <=> ADP + Orthophosphate + UDP-N-acetylmuramoyl-L-alanyl-gamma-D-glutamyl-meso-2,6-diaminopimelate (R02788, EC 6.3.2.13). Catalysed by UDP-N-acetylmuramoyl-L-alanyl-D-glutamate--2,6-diaminopimelate ligase: BMWSH_0947, murE (BMWSH_3094).
* UDP-N-acetylmuramoyl-L-alanyl-gamma-D-glutamyl-meso-2,6-diaminopimelate <=> UDP-N-acetylmuramoyl-L-alanyl-D-glutamyl-6-carboxy-L-lysyl-D-alanyl-D-alanine. ATP + UDP-N-acetylmuramoyl-L-alanyl-gamma-D-glutamyl-meso-2,6-diaminopimelate + D-Alanyl-D-alanine <=> ADP + Orthophosphate + UDP-N-acetylmuramoyl-L-alanyl-D-glutamyl-6-carboxy-L-lysyl-D-alanyl-D-alanine (R04617, EC 6.3.2.10). Catalysed by UDP-N-acetylmuramoyl-tripeptide--D-alanyl-D-alanine ligase: BMWSH_4465, murF (BMWSH_5012).
* UDP-N-acetylmuramoyl-L-alanyl-D-glutamyl-6-carboxy-L-lysyl-D-alanyl-D-alanine <=> Undecaprenyl-diphospho-N-acetylmuramoyl-L-alanyl-D-glutamyl-meso-2,6-diaminopimeloyl-D-alanyl-D-alanine. UDP-N-acetylmuramoyl-L-alanyl-D-glutamyl-6-carboxy-L-lysyl-D-alanyl-D-alanine + di-trans,poly-cis-Undecaprenyl phosphate <=> UMP + Undecaprenyl-diphospho-N-acetylmuramoyl-L-alanyl-D-glutamyl-meso-2,6-diaminopimeloyl-D-alanyl-D-alanine (R05630, EC 2.7.8.13). Catalysed by phospho-N-acetylmuramoyl-pentapeptide-transferase: mraY (BMWSH_0948).
* Undecaprenyl-diphospho-N-acetylmuramoyl-L-alanyl-D-glutamyl-meso-2,6-diaminopimeloyl-D-alanyl-D-alanine <=> Undecaprenyl-diphospho-N-acetylmuramoyl-(N-acetylglucosamine)-L-alanyl-D-glutamyl-meso-2,6-diaminopimeloyl-D-alanyl-D-alanine. Undecaprenyl-diphospho-N-acetylmuramoyl-L-alanyl-D-glutamyl-meso-2,6-diaminopimeloyl-D-alanyl-D-alanine + UDP-N-acetyl-alpha-D-glucosamine <=> Undecaprenyl-diphospho-N-acetylmuramoyl-(N-acetylglucosamine)-L-alanyl-D-glutamyl-meso-2,6-diaminopimeloyl-D-alanyl-D-alanine + UDP (R05032, EC 2.4.1.227). Catalysed by UDP-N-acetylglucosamine--N-acetylmuramyl-(pentapeptide) pyrophosphoryl-undecaprenol N-acetylglucosamine transferase: murG (BMWSH_2149).
* Sucrose <=> D-Glucose + D-Fructose. Sucrose + H2O <=> D-Fructose + D-Glucose (R00801, EC 3.2.1.20, 3.2.1.26). Catalysed by alpha-glucosidase: BMWSH_1764, BMWSH_3792; beta-fructofuranosidase: scrB (BMWSH_1363), fruA (BMWSH_3642).
* D-Glucose <=> Sucrose. D-Glucose + Levan <=> Sucrose + Levan (R05140, EC 2.4.1.10). Catalysed by levansucrase: BMWSH_3639, sacB (BMWSH_3674).
* alpha,alpha'-Trehalose 6-phosphate <=> D-Glucose. H2O + alpha,alpha'-Trehalose 6-phosphate <=> D-Glucose + D-Glucose 6-phosphate (R00837, EC 3.2.1.93). Catalysed by trehalose-6-phosphate hydrolase: treA (BMWSH_4286).
* D-Glucuronolactone <=> D-Glucarate. D-Glucuronolactone + NAD+ + 2 H2O <=> D-Glucarate + NADH + H+ (R02957, EC 1.2.1.3). Catalysed by aldehyde dehydrogenase (NAD+): BMWSH_1811, ywdH, dhaS, BMWSH_3664.
* 2,5-Dioxopentanoate <=> 2-Oxoglutarate. 2,5-Dioxopentanoate + NAD+ + H2O <=> 2-Oxoglutarate + NADH + H+ (R11768, EC 1.2.1.-). Catalysed by alpha-ketoglutaric semialdehyde dehydrogenase: BMWSH_2860.
* L-Arabinose <=> L-Ribulose (R01761, EC 5.3.1.4). Catalysed by L-arabinose isomerase: araA (BMWSH_1638).
* O-Succinyl-L-homoserine <=> 2-Oxobutanoate. O-Succinyl-L-homoserine + H2O <=> 2-Oxobutanoate + Succinate + Ammonia (R00999, EC 2.5.1.48). Catalysed by cystathionine gamma-synthase: BMWSH_3372, BMWSH_3814.
* O-Succinyl-L-homoserine <=> L-Homocysteine. O-Succinyl-L-homoserine + Hydrogen sulfide <=> L-Homocysteine + Succinate (R01288, EC 2.5.1.48). Catalysed by cystathionine gamma-synthase: BMWSH_3372, BMWSH_3814.
* Adenosyl cobyrinate hexaamide <=> Adenosyl cobinamide. Adenosyl cobyrinate hexaamide + (R)-1-Aminopropan-2-ol <=> Adenosyl cobinamide + H2O (R05226, EC 3.5.1.90). Catalysed by adenosylcobinamide hydrolase: BMWSH_3286.
* Indole-3-acetaldehyde <=> Indole-3-acetate. Indole-3-acetaldehyde + NAD+ + H2O <=> Indole-3-acetate + NADH + H+ (R02678, EC 1.2.1.3). Catalysed by aldehyde dehydrogenase (NAD+): BMWSH_1811, ywdH, dhaS, BMWSH_3664.
* (Indol-3-yl)acetamide <=> Indole-3-acetate. (Indol-3-yl)acetamide + H2O <=> Indole-3-acetate + Ammonia (R03096, EC 3.5.1.4). Catalysed by amidase: ataMI1.
* 3-Hydroxyanthranilate <=> Cinnavalininate. 2 3-Hydroxyanthranilate + 4 Oxygen <=> Cinnavalininate + 2 Superoxide + 2 Hydrogen peroxide + 2 H+ (R02670, EC 1.11.1.6). Catalysed by catalase: katA (BMWSH_0039), katE (BMWSH_1286), katX (BMWSH_2169).
* Nicotinate D-ribonucleotide <=> Nicotinate. Nicotinate D-ribonucleotide + Diphosphate + ADP + Orthophosphate <=> Nicotinate + 5-Phospho-alpha-D-ribose 1-diphosphate + ATP + H2O + H+ (R01724, EC 6.3.4.21). Catalysed by nicotinate phosphoribosyltransferase: BMWSH_3037, yueK (BMWSH_3999).
* Nicotinate D-ribonucleotide <=> Nicotinate D-ribonucleoside. Nicotinate D-ribonucleotide + H2O <=> Nicotinate D-ribonucleoside + Orthophosphate (R03346, EC 3.1.3.5). Catalysed by 5'-nucleotidase: BMWSH_1233; 2',3'-cyclic-nucleotide 2'-phosphodiesterase / 3'-nucleotidase / 5'-nucleotidase: yfkN.
* Nicotinate D-ribonucleoside <=> Nicotinate. Nicotinate D-ribonucleoside + Orthophosphate <=> Nicotinate + alpha-D-Ribose 1-phosphate + H+ (R02295, EC 2.4.2.1). Catalysed by purine-nucleoside phosphorylase: BMWSH_0837; purine-nucleoside phosphorylase: deoD, udp_2.
* NAD+ <=> NADP+. ATP + NAD+ <=> ADP + NADP+ (R00104, EC 2.7.1.23). Catalysed by NAD+ kinase: BMWSH_0449, ppnK (BMWSH_4525).
* NAD+ <=> Nicotinamide. NAD+ + Histone N6-acetyl-L-lysine + H2O <=> Nicotinamide + Histone-L-lysine + O-Acetyl-ADP-ribose + H+ (R10633, EC 2.3.1.286). Catalysed by NAD-dependent protein deacetylase/lipoamidase: sir2 (BMWSH_1238).
* NAD+ <=> Nicotinamide. NAD+ + Protein N6-acetyl-L-lysine + H2O <=> Nicotinamide + Protein lysine + O-Acetyl-ADP-ribose + H+ (R10634, EC 2.3.1.286). Catalysed by NAD-dependent protein deacetylase/lipoamidase: sir2.
* dGDP <=> dGTP. dGTP + Pyruvate <=> dGDP + Phosphoenolpyruvate (R01858, EC 2.7.1.40). Catalysed by pyruvate kinase: pyk, pykA1.
* dGDP <=> dGMP. ATP + dGMP <=> ADP + dGDP (R02090, EC 2.7.4.8). Catalysed by guanylate kinase: gmk.
* dCDP <=> dCMP. ATP + dCMP <=> ADP + dCDP (R01665, EC 2.7.4.25). Catalysed by CMP/dCMP kinase: cmk.
* 4-Methyl-2-oxopentanoate <=> L-Leucine. L-Leucine + H2O + NAD+ <=> 4-Methyl-2-oxopentanoate + Ammonia + NADH + H+ (R01088, EC 1.4.1.9). Catalysed by leucine dehydrogenase: bcd.
* Links Enzyme N6-(lipoyl)lysine + 4-Methyl-2-oxopentanoate and [Dihydrolipoyllysine-residue (2-methylpropanoyl)transferase] S-(3-methylbutanoyl)dihydrolipoyllysine. 4-Methyl-2-oxopentanoate + Enzyme N6-(lipoyl)lysine <=> [Dihydrolipoyllysine-residue (2-methylpropanoyl)transferase] S-(3-methylbutanoyl)dihydrolipoyllysine + CO2 (R01702, EC 1.2.4.4). Catalysed by 2-oxoisovalerate dehydrogenase E1 component subunit alpha: bfmbAa; 2-oxoisovalerate dehydrogenase E1 component subunit beta: bkdAB.
* L-Alanine <=> Pyruvate. L-Alanine + NAD+ + H2O <=> Pyruvate + Ammonia + NADH + H+ (R00396, EC 1.4.1.1). Catalysed by alanine dehydrogenase: BMWSH_0066, BMWSH_0462, ald (BMWSH_1486).
* L-Alanine <=> D-Alanine (R00401, EC 5.1.1.1). Catalysed by alanine racemase: alr (BMWSH_5006).
* 2,3-Dihydroxytoluene <=> 2-Hydroxy-6-keto-2,4-heptadienoate. 2,3-Dihydroxytoluene + Oxygen <=> 2-Hydroxy-6-keto-2,4-heptadienoate (R04089, EC 1.13.11.2). Catalysed by catechol 2,3-dioxygenase: BMWSH_1250.
* Formate <=> CO2. Formate + NAD+ <=> H+ + CO2 + NADH (R00519, EC 1.17.1.9). Catalysed by formate dehydrogenase major subunit: yrhE (BMWSH_0236).
* N(omega)-Hydroxyarginine <=> Nitric oxide. 2 N(omega)-Hydroxyarginine + Reduced flavodoxin + 2 Oxygen <=> 2 L-Citrulline + 2 Nitric oxide + Oxidized flavodoxin + 2 H2O (R11713, EC 1.14.14.47). Catalysed by nitric-oxide synthase, bacterial: nos (BMWSH_4868).
* 4-Guanidinobutanamide <=> 4-Guanidinobutanoate. 4-Guanidinobutanamide + H2O <=> 4-Guanidinobutanoate + Ammonia (R03180, EC 3.5.1.4). Catalysed by amidase: ataMI1.
* L-Arginine <=> D-Arginine (R00567, EC 5.1.1.10). Catalysed by amino-acid racemase: racD.
* D-Arginine <=> 5-Guanidino-2-oxopentanoate. D-Arginine + 2-Oxo acid <=> 5-Guanidino-2-oxopentanoate + D-Amino acid (R02924, EC 2.6.1.21). Catalysed by D-alanine transaminase: dat.
* L-Arginine <=> N(omega)-Hydroxyarginine. 2 L-Arginine + 2 Reduced flavodoxin + 2 Oxygen <=> 2 N(omega)-Hydroxyarginine + 2 Oxidized flavodoxin + 2 H2O (R11712, EC 1.14.14.47). Catalysed by nitric-oxide synthase, bacterial: nos.
* L-Citrulline <=> L-Arginine. 2 L-Arginine + 3 Reduced flavodoxin + 4 Oxygen <=> 2 L-Citrulline + 2 Nitric oxide + 3 Oxidized flavodoxin + 4 H2O (R11711, EC 1.14.14.47). Catalysed by nitric-oxide synthase, bacterial: nos.
* Pyridoxamine phosphate <=> Pyridoxamine. ATP + Pyridoxamine <=> ADP + Pyridoxamine phosphate (R02493, EC 2.7.1.35). Catalysed by pyridoxine kinase: thiD2.
* D-Glucono-1,5-lactone <=> beta-D-Glucose. beta-D-Glucose + NAD+ <=> D-Glucono-1,5-lactone + NADH + H+ (R01520, EC 1.1.1.47). Catalysed by glucose 1-dehydrogenase: BMWSH_1813, BMWSH_4190, gdh (BMWSH_4406).
* D-Glucono-1,5-lactone <=> beta-D-Glucose. beta-D-Glucose + NADP+ <=> D-Glucono-1,5-lactone + NADPH + H+ (R01521, EC 1.1.1.47). Catalysed by glucose 1-dehydrogenase: BMWSH_1813, BMWSH_4190, gdh.
* D-Gluconic acid <=> 6-Phospho-D-gluconate. ATP + D-Gluconic acid <=> ADP + 6-Phospho-D-gluconate (R01737, EC 2.7.1.12). Catalysed by gluconokinase: gntK (BMWSH_4498).
* 2-Dehydro-3-deoxy-D-gluconate <=> (4S)-4,6-Dihydroxy-2,5-dioxohexanoate. 2-Dehydro-3-deoxy-D-gluconate + NAD+ <=> (4S)-4,6-Dihydroxy-2,5-dioxohexanoate + NADH + H+ (R01542, EC 1.1.1.127). Catalysed by 2-dehydro-3-deoxy-D-gluconate 5-dehydrogenase: BMWSH_2373.
* O-Phospho-L-serine <=> L-Cysteine. O-Phospho-L-serine + Hydrogen sulfide <=> L-Cysteine + Orthophosphate (R07274, EC 2.5.1.47). Catalysed by cysteine synthase: ytkP, cysK1.
* Thiamine <=> 5-(2-Hydroxyethyl)-4-methylthiazole + 4-Amino-5-hydroxymethyl-2-methylpyrimidine. Thiamine + H2O <=> 4-Amino-5-hydroxymethyl-2-methylpyrimidine + 5-(2-Hydroxyethyl)-4-methylthiazole + H+ (R02133, EC 3.5.99.2). Catalysed by thiaminase (transcriptional activator TenA): BMWSH_3107, tenA (BMWSH_4357).
* N-Formyl-4-amino-5-aminomethyl-2-methylpyrimidine <=> 4-Amino-5-aminomethyl-2-methylpyrimidine. N-Formyl-4-amino-5-aminomethyl-2-methylpyrimidine + H2O <=> 4-Amino-5-aminomethyl-2-methylpyrimidine + Formate (R11313, EC 3.5.1.-). Catalysed by formylaminopyrimidine deformylase: ylmB (BMWSH_4358).
* 4-Amino-5-aminomethyl-2-methylpyrimidine <=> 4-Amino-5-hydroxymethyl-2-methylpyrimidine. 4-Amino-5-aminomethyl-2-methylpyrimidine + H2O <=> 4-Amino-5-hydroxymethyl-2-methylpyrimidine + Ammonia (R09993, EC 3.5.99.2). Catalysed by thiaminase (transcriptional activator TenA): BMWSH_3107, tenA.
* Thymine <=> Thymidine. Thymidine + Orthophosphate <=> Thymine + 2-Deoxy-D-ribose 1-phosphate (R01570, EC 2.4.2.2). Catalysed by pyrimidine-nucleoside phosphorylase: pyn2.
* Thymidine <=> dTMP. ATP + Thymidine <=> ADP + dTMP (R01567, EC 2.7.1.21). Catalysed by thymidine kinase: tdk (BMWSH_0111).
* dTTP <=> dTMP. dTTP + H2O <=> dTMP + Diphosphate (R11323, EC 3.6.1.-). Catalysed by nucleoside triphosphate pyrophosphatase: maf.
* Thymidine <=> dTMP. dTMP + H2O <=> Thymidine + Orthophosphate (R01569, EC 3.1.3.5). Catalysed by 5'-nucleotidase: BMWSH_1233; 2',3'-cyclic-nucleotide 2'-phosphodiesterase / 3'-nucleotidase / 5'-nucleotidase: yfkN.
* 7,8-Diaminononanoate <=> 8-Amino-7-(carboxyamino)nonanoate. 7,8-Diaminononanoate + CO2 <=> 8-Amino-7-(carboxyamino)nonanoate (R12933, EC 6.3.3.3). Catalysed by dethiobiotin synthetase: bioD.
* 3-Hydroxypimeloyl-CoA <=> 3-Oxopimeloyl-CoA. 3-Hydroxypimeloyl-CoA + NAD+ <=> 3-Oxopimeloyl-CoA + NADH + H+ (R05305, EC 1.1.1.35). Catalysed by 3-hydroxyacyl-CoA dehydrogenase: BMWSH_0267.
* 3-Oxopimeloyl-CoA <=> Glutaryl-CoA. 3-Oxopimeloyl-CoA + CoA <=> Glutaryl-CoA + Acetyl-CoA (R05586, EC 2.3.1.16). Catalysed by acetyl-CoA acyltransferase: acaB.
* Biotin <=> Biotinyl-5'-AMP. ATP + Biotin <=> Diphosphate + Biotinyl-5'-AMP (R01074, EC 6.3.4.15). Catalysed by BirA family transcriptional regulator, biotin operon repressor / biotin---[acetyl-CoA-carboxylase] ligase: birA (BMWSH_3841).
* Biotinyl-5'-AMP <=> Holo-[carboxylase]. Biotinyl-5'-AMP + Apo-[carboxylase] <=> AMP + Holo-[carboxylase] (R05145, EC 6.3.4.15). Catalysed by BirA family transcriptional regulator, biotin operon repressor / biotin---[acetyl-CoA-carboxylase] ligase: birA.
* Allantoate <=> (S)-Ureidoglycine. Allantoate + H2O <=> (S)-Ureidoglycine + Ammonia + CO2 (R02423, EC 3.5.3.9). Catalysed by allantoate deiminase: yurH (BMWSH_2173).
* Urea <=> Urea-1-carboxylate. ATP + Urea + HCO3- <=> ADP + Orthophosphate + Urea-1-carboxylate (R00774, EC 6.3.4.6). Catalysed by urea/guanidine carboxylase: BMWSH_4263.
* Urea-1-carboxylate <=> CO2. Urea-1-carboxylate + H2O <=> 2 CO2 + 2 Ammonia (R00005, EC 3.5.1.54). Catalysed by allophanate hydrolase: BMWSH_4264.
* Urea <=> HCO3-. Urea + 2 H2O <=> HCO3- + 2 Ammonia (R13420, EC 3.5.1.5). Catalysed by urease subunit alpha: ureC (BMWSH_2222); urease subunit beta: ureB (BMWSH_2221); urease subunit gamma: ureA (BMWSH_2220).
* HCO3- <=> CO2. HCO3- + H+ <=> CO2 + H2O (R10092, EC 4.2.1.1). Catalysed by carbonic anhydrase: ytiB (BMWSH_0372), yvdA (BMWSH_2611).
* (S)-Ureidoglycine <=> Glycine. (S)-Ureidoglycine + Glyoxylate <=> Glycine + Oxalureate (R10908, EC 2.6.1.112). Catalysed by (S)-ureidoglycine---glyoxylate transaminase: yurG (BMWSH_2174).
* Starch <=> Dextrin. Starch <=> Dextrin + Maltose (R02112, EC 3.2.1.1, 3.2.1.2). Catalysed by alpha-amylase: BMWSH_0036, BMWSH_2720; beta-amylase: amyB (BMWSH_4874).
* Maltodextrin <=> Maltose. Maltodextrin + H2O <=> Maltose (R11262, EC 3.2.1.1, 3.2.1.2). Catalysed by alpha-amylase: BMWSH_0036, BMWSH_2720; beta-amylase: amyB.
* Maltose <=> D-Glucose. Maltose + H2O <=> 2 D-Glucose (R00028, EC 3.2.1.20). Catalysed by alpha-glucosidase: BMWSH_1764, BMWSH_3792.
* S-Adenosyl-L-homocysteine <=> S-Inosyl-L-homocysteine. S-Adenosyl-L-homocysteine + H2O <=> S-Inosyl-L-homocysteine + Ammonia (R00193, EC 3.5.4.28). Catalysed by 5-methylthioadenosine/S-adenosylhomocysteine deaminase: BMWSH_4295.
* Tetrahydrobiopterin <=> 7,8-Dihydrobiopterin. Tetrahydrobiopterin + NADP+ <=> 7,8-Dihydrobiopterin + NADPH + H+ (R11765, EC 1.5.1.3). Catalysed by dihydrofolate reductase: dfrA.
* (2S)-3-Sulfolactaldehyde <=> (S)-3-Sulfolactate. (2S)-3-Sulfolactaldehyde + NAD+ + H2O <=> (S)-3-Sulfolactate + NADH + H+ (R11677, EC 1.2.1.97). Catalysed by 3-sulfolactaldehyde dehydrogenase: aldH1.
* Reduced FMN <=> FMN. Reduced FMN + NADP+ <=> FMN + NADPH + H+ (R05706, EC 1.5.1.38, 1.5.1.39). Catalysed by FMN reductase: ssuE, BMWSH_3209; FMN reductase (NADPH): nfrA (BMWSH_2215); FMN reductase [NAD(P)H]: ycnD.
* Reduced FMN <=> Dimethylbenzimidazole. Reduced FMN + Oxygen <=> Dimethylbenzimidazole + D-Erythrose 4-phosphate + H2O (R09083, EC 1.13.11.79). Catalysed by 5,6-dimethylbenzimidazole synthase: BMWSH_4275.
* Reduced FMN <=> Prenylated FMNH2. Dimethylallyl phosphate + Reduced FMN <=> Prenylated FMNH2 + Orthophosphate (R11225, EC 2.5.1.129). Catalysed by flavin prenyltransferase: yclB.
* Molybdoenzyme molybdenum cofactor <=> Guanylyl molybdenum cofactor. Molybdoenzyme molybdenum cofactor + GTP <=> Guanylyl molybdenum cofactor + Diphosphate (R11581, EC 2.7.7.77). Catalysed by molybdenum cofactor guanylyltransferase: mobA (BMWSH_0240).
* Dopamine <=> 3-Methoxytyramine. S-Adenosyl-L-methionine + Dopamine <=> S-Adenosyl-L-homocysteine + 3-Methoxytyramine (R04301, EC 2.1.1.6). Catalysed by catechol O-methyltransferase: mdmC (BMWSH_2892).
* Homovanillate <=> 3,4-Dihydroxyphenylacetate. S-Adenosyl-L-methionine + 3,4-Dihydroxyphenylacetate <=> S-Adenosyl-L-homocysteine + Homovanillate (R03304, EC 2.1.1.6). Catalysed by catechol O-methyltransferase: mdmC.
* 5-Oxoproline <=> L-Glutamate. ATP + 5-Oxoproline + 2 H2O <=> ADP + Orthophosphate + L-Glutamate (R00251, EC 3.5.2.9). Catalysed by 5-oxoprolinase (ATP-hydrolysing) subunit A: BMWSH_2721, ycsF (BMWSH_4281).
* Propanoate <=> Propanoyl-CoA. ATP + Propanoate + CoA <=> AMP + Diphosphate + Propanoyl-CoA (R00925, EC 6.2.1.1). Catalysed by acetyl-CoA synthetase: acsA, ytcI.
* Propanoate <=> Propanoyl phosphate. ATP + Propanoate <=> ADP + Propanoyl phosphate (R01353, EC 2.7.2.1). Catalysed by acetate kinase: ackA.
* D-Tagatose 6-phosphate <=> D-Tagatose 1,6-bisphosphate. D-Tagatose 6-phosphate + ATP <=> D-Tagatose 1,6-bisphosphate + ADP (R03236, EC 2.7.1.11). Catalysed by 6-phosphofructokinase 1: pfkA.
* D-Tagatose 6-phosphate <=> D-Tagatose 1,6-bisphosphate. CTP + D-Tagatose 6-phosphate <=> CDP + D-Tagatose 1,6-bisphosphate (R03237, EC 2.7.1.11). Catalysed by 6-phosphofructokinase 1: pfkA.
* D-Tagatose 6-phosphate <=> D-Tagatose 1,6-bisphosphate. UTP + D-Tagatose 6-phosphate <=> UDP + D-Tagatose 1,6-bisphosphate (R03238, EC 2.7.1.11). Catalysed by 6-phosphofructokinase 1: pfkA.
* D-Tagatose 6-phosphate <=> D-Tagatose 1,6-bisphosphate. ITP + D-Tagatose 6-phosphate <=> IDP + D-Tagatose 1,6-bisphosphate (R03239, EC 2.7.1.11). Catalysed by 6-phosphofructokinase 1: pfkA.
* myo-Inositol 4-phosphate <=> myo-Inositol. myo-Inositol 4-phosphate + H2O <=> myo-Inositol + Orthophosphate (R01186, EC 3.1.3.25). Catalysed by myo-inositol-1(or 4)-monophosphatase: yktC.
* Glycerone <=> Glycerol. Glycerol + NAD+ <=> Glycerone + NADH + H+ (R01034, EC 1.1.1.6). Catalysed by glycerol dehydrogenase: gldA (BMWSH_3464).
* 4-Aminobutyraldehyde <=> 4-Aminobutanoate. 4-Aminobutyraldehyde + NADP+ + H2O <=> 4-Aminobutanoate + NADPH + H+ (R01986, EC 1.2.1.3). Catalysed by aldehyde dehydrogenase (NAD+): BMWSH_1811, ywdH, dhaS, BMWSH_3664.
* 4-Aminobutyraldehyde <=> 4-Aminobutanoate. 4-Aminobutyraldehyde + NAD+ + H2O <=> 4-Aminobutanoate + NADH + H+ (R02549, EC 1.2.1.3). Catalysed by aldehyde dehydrogenase (NAD+): BMWSH_1811, ywdH, dhaS, BMWSH_3664.
* Putrescine <=> N-Acetylputrescine. Acetyl-CoA + Putrescine <=> CoA + N-Acetylputrescine (R01154, EC 2.3.1.57). Catalysed by diamine N-acetyltransferase: BMWSH_1504, speG (BMWSH_3478).
* Putrescine <=> 4-Aminobutyraldehyde. Putrescine + 2-Oxoglutarate <=> 4-Aminobutyraldehyde + L-Glutamate (R01155, EC 2.6.1.82). Catalysed by putrescine aminotransferase: ygjG.
* L-Adrenaline <=> L-Metanephrine. S-Adenosyl-L-methionine + L-Adrenaline <=> S-Adenosyl-L-homocysteine + L-Metanephrine (R02920, EC 2.1.1.6). Catalysed by catechol O-methyltransferase: mdmC.
* 3,4-Dihydroxyphenylethyleneglycol <=> 3-Methoxy-4-hydroxyphenylethyleneglycol. S-Adenosyl-L-methionine + 3,4-Dihydroxyphenylethyleneglycol <=> S-Adenosyl-L-homocysteine + 3-Methoxy-4-hydroxyphenylethyleneglycol (R04881, EC 2.1.1.6). Catalysed by catechol O-methyltransferase: mdmC.
* 3,4-Dihydroxymandelate <=> 3-Methoxy-4-hydroxymandelate. S-Adenosyl-L-methionine + 3,4-Dihydroxymandelate <=> S-Adenosyl-L-homocysteine + 3-Methoxy-4-hydroxymandelate (R04887, EC 2.1.1.6). Catalysed by catechol O-methyltransferase: mdmC.
* L-Noradrenaline <=> L-Normetanephrine. S-Adenosyl-L-methionine + L-Noradrenaline <=> S-Adenosyl-L-homocysteine + L-Normetanephrine (R02534, EC 2.1.1.6). Catalysed by catechol O-methyltransferase: mdmC.
* Creatinine <=> N-Methylhydantoin. Creatinine + H2O <=> N-Methylhydantoin + Ammonia (R02922, EC 3.5.4.21). Catalysed by cytosine/creatinine deaminase: BMWSH_4259.
* L-Glutamate 5-semialdehyde <=> L-Glutamate. L-Glutamate 5-semialdehyde + NAD+ + H2O <=> L-Glutamate + NADH + H+ (R00245, EC 1.2.1.88). Catalysed by 1-pyrroline-5-carboxylate dehydrogenase: BMWSH_1401, rocA.
* 3'-Phosphoadenylyl sulfate <=> Adenylyl sulfate. 3'-Phosphoadenylyl sulfate + H2O <=> Adenylyl sulfate + Orthophosphate (R00508, EC 3.1.3.7). Catalysed by bifunctional oligoribonuclease and PAP phosphatase NrnA: BMWSH_0468.
* Parapyruvate <=> Pyruvate. Parapyruvate <=> 2 Pyruvate (R00008, EC 4.1.3.17). Catalysed by 4-hydroxy-4-methyl-2-oxoglutarate aldolase: BMWSH_2947.
* D-Galactose <=> D-Tagatose (R13545, EC 5.3.1.4). Catalysed by L-arabinose isomerase: araA.
* Lactose <=> alpha-D-Glucose + D-Galactose. Lactose + H2O <=> alpha-D-Glucose + D-Galactose (R01678, EC 3.2.1.23). Catalysed by beta-galactosidase: BMWSH_3075.
* Raffinose <=> Sucrose. Raffinose + H2O <=> D-Galactose + Sucrose (R01103, EC 3.2.1.22). Catalysed by alpha-galactosidase: melA (BMWSH_2447); alpha-galactosidase: galA (BMWSH_4786).
* Raffinose <=> Melibiose. Raffinose + H2O <=> Melibiose + D-Fructose (R02410, EC 3.2.1.26). Catalysed by beta-fructofuranosidase: scrB, fruA.
* Melibiose <=> D-Glucose. Melibiose + H2O <=> D-Galactose + D-Glucose (R01101, EC 3.2.1.22). Catalysed by alpha-galactosidase: melA; alpha-galactosidase: galA.
* Stachyose <=> D-Gal alpha 1->6D-Gal alpha 1->6D-Glucose. Stachyose + H2O <=> D-Gal alpha 1->6D-Gal alpha 1->6D-Glucose + D-Fructose (R03635, EC 3.2.1.26). Catalysed by beta-fructofuranosidase: scrB, fruA.
* D-Gal alpha 1->6D-Gal alpha 1->6D-Glucose <=> D-Galactose. D-Gal alpha 1->6D-Gal alpha 1->6D-Glucose + H2O <=> D-Galactose + Melibiose (R05549, EC 3.2.1.22). Catalysed by alpha-galactosidase: melA; alpha-galactosidase: galA.
* Raffinose <=> Stachyose. Stachyose + H2O <=> Raffinose + D-Galactose (R03634, EC 3.2.1.22). Catalysed by alpha-galactosidase: melA; alpha-galactosidase: galA.
* sn-Glycerol 3-phosphate <=> Glycerone phosphate. sn-Glycerol 3-phosphate + NAD+ <=> Glycerone phosphate + NADH + H+ (R00842, EC 1.1.1.94). Catalysed by glycerol-3-phosphate dehydrogenase (NAD(P)+): gpsA (BMWSH_0894).
* sn-Glycerol 3-phosphate <=> Glycerone phosphate. sn-Glycerol 3-phosphate + NADP+ <=> Glycerone phosphate + NADPH + H+ (R00844, EC 1.1.1.94). Catalysed by glycerol-3-phosphate dehydrogenase (NAD(P)+): gpsA.
* sn-Glycerol 3-phosphate <=> Glycerol. ATP + Glycerol <=> ADP + sn-Glycerol 3-phosphate (R00847, EC 2.7.1.30). Catalysed by glycerol kinase: glpK (BMWSH_4700).
* sn-Glycerol 3-phosphate <=> Glycerone phosphate. sn-Glycerol 3-phosphate + FAD <=> Glycerone phosphate + FADH2 (R00848, EC 1.1.5.3). Catalysed by glycerol-3-phosphate dehydrogenase: glpD (BMWSH_4699).
* sn-Glycerol 3-phosphate <=> 1-Acyl-sn-glycerol 3-phosphate. Acyl phosphate + sn-Glycerol 3-phosphate <=> 1-Acyl-sn-glycerol 3-phosphate + Orthophosphate (R12241, EC 2.3.1.275). Catalysed by acyl phosphate:glycerol-3-phosphate acyltransferase: BMWSH_2406, yneS (BMWSH_2658).
* 1,2-Diacyl-sn-glycerol <=> Phosphatidate. ATP + 1,2-Diacyl-sn-glycerol <=> ADP + Phosphatidate (R02240, EC 2.7.1.107). Catalysed by diacylglycerol kinase (ATP): yerQ (BMWSH_4936).
* 1,2-Diacyl-sn-glycerol <=> 3-D-Glucosyl-1,2-diacylglycerol. UDP-glucose + 1,2-Diacyl-sn-glycerol <=> UDP + 3-D-Glucosyl-1,2-diacylglycerol (R02689, EC 2.4.1.315). Catalysed by processive 1,2-diacylglycerol beta-glucosyltransferase: BMWSH_2214.
* 3-D-Glucosyl-1,2-diacylglycerol <=> Diglucosyldiacylglycerol. 3-D-Glucosyl-1,2-diacylglycerol + UDP-glucose <=> Diglucosyldiacylglycerol + UDP (R04377, EC 2.4.1.315). Catalysed by processive 1,2-diacylglycerol beta-glucosyltransferase: BMWSH_2214.
* Diglucosyldiacylglycerol <=> Glycerophosphoglycoglycerolipid. Phosphatidylglycerol + Diglucosyldiacylglycerol <=> 1,2-Diacyl-sn-glycerol + Glycerophosphoglycoglycerolipid (R05081, EC 2.7.8.20). Catalysed by lipoteichoic acid synthase: BMWSH_1282, BMWSH_3252, yfnI (BMWSH_4399).
* alpha-Kojibiosyldiacylglycerol <=> Glycerophosphoglycoglycerolipid. Phosphatidylglycerol + alpha-Kojibiosyldiacylglycerol <=> 1,2-Diacyl-sn-glycerol + Glycerophosphoglycoglycerolipid (R10849, EC 2.7.8.20). Catalysed by lipoteichoic acid synthase: BMWSH_1282, BMWSH_3252, yfnI.
* N-Acetyl-D-glucosamine 6-phosphate <=> D-Glucosamine 6-phosphate. N-Acetyl-D-glucosamine 6-phosphate + H2O <=> D-Glucosamine 6-phosphate + Acetate (R02059, EC 3.5.1.25). Catalysed by N-acetylglucosamine-6-phosphate deacetylase: nagA (BMWSH_4065).
* N-Acetyl-D-glucosamine 6-phosphate <=> N-Acetylmuramic acid 6-phosphate. (R)-Lactate + N-Acetyl-D-glucosamine 6-phosphate <=> N-Acetylmuramic acid 6-phosphate + H2O (R08555, EC 4.2.1.126). Catalysed by N-acetylmuramic acid 6-phosphate etherase: BMWSH_1491, BMWSH_4221, murQ (BMWSH_4360).
* Lactosylceramide <=> Globotriaosylceramide. H2O + Globotriaosylceramide <=> D-Galactose + Lactosylceramide (R05961, EC 3.2.1.22). Catalysed by alpha-galactosidase: melA; alpha-galactosidase: galA.
* Ethanolamine <=> Acetaldehyde. Ethanolamine <=> Acetaldehyde + Ammonia (R00749, EC 4.3.1.7). Catalysed by ethanolamine ammonia-lyase large subunit: BMWSH_2671; ethanolamine ammonia-lyase small subunit: eutC (BMWSH_2672); ethanolamine utilization protein EutA: eutA (BMWSH_2670).
* CDP-diacylglycerol <=> Phosphatidylglycerophosphate. CDP-diacylglycerol + sn-Glycerol 3-phosphate <=> CMP + Phosphatidylglycerophosphate (R01801, EC 2.7.8.5). Catalysed by CDP-diacylglycerol---glycerol-3-phosphate 3-phosphatidyltransferase: pgsA (BMWSH_1105).
* Phosphatidylglycerophosphate <=> Phosphatidylglycerol. Phosphatidylglycerophosphate + H2O <=> Phosphatidylglycerol + Orthophosphate (R02029, EC 3.1.3.27). Catalysed by phosphatidylglycerophosphatase: yqeG (BMWSH_0657).
* Cardiolipin <=> Phosphatidylglycerol. 2 Phosphatidylglycerol <=> Cardiolipin + Glycerol (R07390, EC 2.7.8.-). Catalysed by cardiolipin synthase A/B: BMWSH_0094, BMWSH_2785, ywiE (BMWSH_3724), cls (BMWSH_4535), ywnE (BMWSH_4761).
* Cardiolipin <=> Phosphatidylglycerol. Phosphatidylglycerol + Phosphatidylethanolamine <=> Cardiolipin + Ethanolamine (R11062, EC 2.7.8.-). Catalysed by cardiolipin synthase C: BMWSH_3002, BMWSH_3153.
* D-Glucose 6-phosphate <=> D-Glucose. ATP + D-Glucose <=> ADP + D-Glucose 6-phosphate (R00299, EC 2.7.1.2). Catalysed by glucokinase: glcK.
* D-Glucose 6-phosphate <=> D-Fructose 6-phosphate (R00771, EC 5.3.1.9). Catalysed by glucose-6-phosphate isomerase: pgi; glucose-6-phosphate isomerase, archaeal: pgiA.
* D-Ornithine <=> 5-Amino-2-oxopentanoic acid. D-Ornithine + 2-Oxo acid <=> 5-Amino-2-oxopentanoic acid + D-Amino acid (R02459, EC 2.6.1.21). Catalysed by D-alanine transaminase: dat.
* Lactosylceramide <=> Glucosylceramide. Lactosylceramide + H2O <=> Glucosylceramide + D-Galactose (R03355, EC 3.2.1.23). Catalysed by beta-galactosidase: BMWSH_3075.
* Glutathione <=> Cys-Gly. Glutathione + H2O <=> Cys-Gly + L-Glutamate (R00494, EC 3.4.19.13). Catalysed by gamma-glutamyltranspeptidase / glutathione hydrolase: BMWSH_1323, BMWSH_1869, BMWSH_2175, ggt (BMWSH_3675), BMWSH_4140, BMWSH_4238, capD (BMWSH_4240).
* Cys-Gly <=> Glycine + L-Cysteine. Cys-Gly + H2O <=> L-Cysteine + Glycine (R00899, EC 3.4.11.1, 3.4.13.-). Catalysed by leucyl aminopeptidase: pepA (BMWSH_0315); dipeptidase D: pepD (BMWSH_2897).

The pathway described above: Metabolic pathways - Bacillus megaterium WSH-002
KEGG pathway bmh01100
